human (SysBioChalmers/EnzymeConstrained_humanModels): Transport, Golgi apparatus
Organism: Homo sapiens
98 reactions and 31 genes.

1. HMR_0652
   CDP-ethanolamine [cytosol] ⇌ CDP-ethanolamine [Golgi apparatus]

2. HMR_0717
   CMP [cytosol] ⇌ CMP [Golgi apparatus]

3. HMR_0731
   ceramide pool [cytosol] → ceramide pool [Golgi apparatus]

4. HMR_0732
   CoA [cytosol] ⇌ CoA [Golgi apparatus]

5. HMR_0734
   PC-LD pool [cytosol] ⇌ PC-LD pool [Golgi apparatus]

6. HMR_4892
   H2O [cytosol] ⇌ H2O [Golgi apparatus]

7. HMR_4902
   O2 [cytosol] ⇌ O2 [Golgi apparatus]

8. HMR 4955
   disialyl-T antigen [Golgi apparatus] → disialyl-T antigen [cytosol]

9. HMR_6577
   PI pool [cytosol] ⇌ PI pool [Golgi apparatus]

10. HMR_6578
   ATP [cytosol] ⇌ ATP [Golgi apparatus]
   Genes: (ARCN1) or (COPE) or (COPA) or (COPB1) or (COPG2) or (COPG1) or (COPB2)

11. HMR_7201
   Xyl-L-Ser-[protein] [endoplasmic reticulum] → Xyl-L-Ser-[protein] [Golgi apparatus]

12. HMR 7431
   [protein]-L-serine [cytosol] ⇌ [protein]-L-serine [Golgi apparatus]

13. HMR_7435
   UDP-N-acetylglucosamine [cytosol] → UDP-N-acetylglucosamine [Golgi apparatus]

14. HMR_7434
   UDP-N-acetylglucosamine [cytosol] + UMP [Golgi apparatus] ⇌ UDP-N-acetylglucosamine [Golgi apparatus] + UMP [cytosol]
   Genes: SLC35D2

15. HMR_0917
   UMP [cytosol] → UMP [Golgi apparatus]

16. HMR_0918
   UDP-galactose [cytosol] + UMP [Golgi apparatus] ⇌ UDP-galactose [Golgi apparatus] + UMP [cytosol]
   Genes: (SLC35A3) or (SLC35D2) or (SLC35B4)

17. HMR_4125
   UDP-xylose [cytosol] + UMP [Golgi apparatus] ⇌ UDP-xylose [Golgi apparatus] + UMP [cytosol]
   Genes: SLC35B4

18. HMR_7204
   UDP-glucuronate [cytosol] + UMP [Golgi apparatus] ⇌ UDP-glucuronate [Golgi apparatus] + UMP [cytosol]

19. HMR_7433
   UDP-N-acetyl-D-galactosamine [cytosol] + UMP [Golgi apparatus] ⇌ UDP-N-acetyl-D-galactosamine [Golgi apparatus] + UMP [cytosol]
   Genes: SLC35A2

20. HMR_8857
   UDP-glucose [cytosol] + UMP [Golgi apparatus] ⇌ UDP-glucose [Golgi apparatus] + UMP [cytosol]
   Genes: (SLC35A3) or (SLC35D2) or (SLC35B4)

21. HMR 7437
   sialyl-Tn antigen [Golgi apparatus] → sialyl-Tn antigen [cytosol]

22. HMR_7675
   glucose [cytosol] ⇌ glucose [Golgi apparatus]
   Genes: SLC2A1

23. HMR_7693
   CMP [Golgi apparatus] + CMP-N-acetylneuraminate [cytosol] ⇌ CMP [cytosol] + CMP-N-acetylneuraminate [Golgi apparatus]
   Genes: SLC35A1

24. HMR_7694
   H+ [cytosol] + K+ [Golgi apparatus] ⇌ H+ [Golgi apparatus] + K+ [cytosol]
   Genes: (SLC9A7) or (SLC9A8)

25. HMR_7695
   H+ [cytosol] + Na+ [Golgi apparatus] ⇌ H+ [Golgi apparatus] + Na+ [cytosol]
   Genes: (SLC9A7) or (SLC9A8)

26. HMR_7740
   PAPS [cytosol] ⇌ PAPS [Golgi apparatus]
   Genes: SLC35B2

27. HMR_7743
   GDP [cytosol] + H+ [cytosol] ⇌ GDP [Golgi apparatus] + H+ [Golgi apparatus]
   Genes: (KPNA6) or (XPO7) or (XPO6)

28. HMR_7759
   citrulline [cytosol] ⇌ citrulline [Golgi apparatus]
   Genes: SFXN3

29. HMR_7761
   dopamine [cytosol] ⇌ dopamine [Golgi apparatus]
   Genes: SLC29A4

30. HMR_7793
   H+ [cytosol] ⇌ H+ [Golgi apparatus]

31. HMR 8084
   cGMP [cytosol] ⇌ cGMP [Golgi apparatus]

32. HMR 8086
   cAMP [cytosol] ⇌ cAMP [Golgi apparatus]

33. HMR_8145
   LacCer pool [cytosol] ⇌ LacCer pool [Golgi apparatus]

34. HMR_8146
   glucosylceramide pool [cytosol] ⇌ glucosylceramide pool [Golgi apparatus]
   Genes: CERT1

35. HMR_8153
   gal-glcnac-gal-globoside [cytosol] ⇌ gal-glcnac-gal-globoside [Golgi apparatus]

36. HMR_8157
   sialyl(1,3)-sialyl(2,6)-galactosylgloboside [cytosol] ⇌ sialyl(1,3)-sialyl(2,6)-galactosylgloboside [Golgi apparatus]

37. HMR_8160
   sialyl(2,3)-sialyl(2,6)-galactosylgloboside [cytosol] ⇌ sialyl(2,3)-sialyl(2,6)-galactosylgloboside [Golgi apparatus]

38. HMR_8163
   disialylgalactosylgloboside [cytosol] ⇌ disialylgalactosylgloboside [Golgi apparatus]

39. HMR_8193
   N-acetylgalactosamine [cytosol] ⇌ N-acetylgalactosamine [Golgi apparatus]

40. HMR_8195
   beta-GalNAc-globoside [cytosol] ⇌ beta-GalNAc-globoside [Golgi apparatus]

41. HMR_8199
   alpha-GalNAc-globoside [cytosol] ⇌ alpha-GalNAc-globoside [Golgi apparatus]

42. HMR_8205
   D-galactosyl-N-acylsphingosine [cytosol] ⇌ D-galactosyl-N-acylsphingosine [Golgi apparatus]

43. HMR_8207
   sulfatide galactocerebroside [cytosol] ⇌ sulfatide galactocerebroside [Golgi apparatus]

44. HMR_8213
   digalactosylceramidesulfate [cytosol] ⇌ digalactosylceramidesulfate [Golgi apparatus]

45. HMR_8215
   digalactosylceramide [cytosol] ⇌ digalactosylceramide [Golgi apparatus]

46. HMR_8222
   fucosyl-galactosylgloboside [cytosol] ⇌ fucosyl-galactosylgloboside [Golgi apparatus]

47. HMR_8230
   9-O-acetylated-GD3 [cytosol] ⇌ 9-O-acetylated-GD3 [Golgi apparatus]

48. HMR_8232
   9-O-acetylated-GT3 [cytosol] ⇌ 9-O-acetylated-GT3 [Golgi apparatus]

49. HMR_8241
   SM pool [cytosol] ⇌ SM pool [Golgi apparatus]

50. HMR_8243
   phosphocholine [cytosol] ⇌ phosphocholine [Golgi apparatus]

51. HMR_8252
   galgalgalthcrm heparan sulfate [cytosol] ⇌ galgalgalthcrm heparan sulfate [Golgi apparatus]

52. HMR_8259
   F1alpha [Golgi apparatus] ⇌ F1alpha [lysosome]

53. HMR_8265
   fucacgalfucgalacglcgalgluside heparan sulfate [cytosol] ⇌ fucacgalfucgalacglcgalgluside heparan sulfate [Golgi apparatus]

54. HMR_8269
   fucgalfucgalacglcgalgluside heparan sulfate [cytosol] ⇌ fucgalfucgalacglcgalgluside heparan sulfate [Golgi apparatus]

55. HMR_8272
   glycolipid [cytosol] ⇌ glycolipid [Golgi apparatus]

56. HMR_8282
   galfuc12gal14acglcgalgluside heparan sulfate [cytosol] ⇌ galfuc12gal14acglcgalgluside heparan sulfate [Golgi apparatus]

57. HMR_8289
   type III A glycolipid [cytosol] ⇌ type III A glycolipid [Golgi apparatus]

58. HMR_8296
   type IIIAb [cytosol] ⇌ type IIIAb [Golgi apparatus]

59. HMR_8299
   galfucgalacglcgal14acglcgalgluside heparan sulfate [cytosol] ⇌ galfucgalacglcgal14acglcgalgluside heparan sulfate [Golgi apparatus]

60. HMR_8303
   galgalfucfucgalacglcgalacglcgal14acglcgalgluside heparan sulfate [cytosol] ⇌ galgalfucfucgalacglcgalacglcgal14acglcgalgluside heparan sulfate [Golgi apparatus]

61. HMR_8310
   fucfucfucgalacglc13galacglcgal14acglcgalgluside heparan sulfate [cytosol] ⇌ fucfucfucgalacglc13galacglcgal14acglcgalgluside heparan sulfate [Golgi apparatus]

62. HMR_8312
   fucfuc132galacglcgal14acglcgalgluside heparan sulfate [cytosol] ⇌ fucfuc132galacglcgal14acglcgalgluside heparan sulfate [Golgi apparatus]

63. HMR_8314
   fucfucfucgalacglcgal14acglcgalgluside heparan sulfate [cytosol] ⇌ fucfucfucgalacglcgal14acglcgalgluside heparan sulfate [Golgi apparatus]

64. HMR_8320
   IV3Neu5Ac,III4Fuc-Lc4Cer [cytosol] ⇌ IV3Neu5Ac,III4Fuc-Lc4Cer [Golgi apparatus]

65. HMR_8323
   lacto-N-fucopentaosyl-III-ceramide [cytosol] ⇌ lacto-N-fucopentaosyl-III-ceramide [Golgi apparatus]

66. HMR_8328
   3,8-LD1 [cytosol] ⇌ 3,8-LD1 [Golgi apparatus]

67. HMR_8335
   III3Fuc-nLc6Cer [cytosol] ⇌ III3Fuc-nLc6Cer [Golgi apparatus]

68. HMR_8338
   VI3NeuAc-nLc6Cer [cytosol] ⇌ VI3NeuAc-nLc6Cer [Golgi apparatus]

69. HMR_8496
   acetate [cytosol] ⇌ acetate [Golgi apparatus]
   Genes: (SLC16A12) or (SLC16A9) or (SLC16A13)

70. HMR_8524
   choline [cytosol] ⇌ choline [Golgi apparatus]

71. HMR_8527
   PE-LD pool [cytosol] ⇌ PE-LD pool [Golgi apparatus]

72. HMR_8673
   CO2 [cytosol] ⇌ CO2 [Golgi apparatus]

73. HMR_8793
   PAP [Golgi apparatus] → PAP [cytosol]

74. HMR_8834
   Pi [Golgi apparatus] → Pi [cytosol]

75. HMR_8856
   UDP-galactose [cytosol] → UDP-galactose [Golgi apparatus]

76. HMR_8874
   IV3NeuAc,III3Fuc-nLc4Cer [cytosol] ⇌ IV3NeuAc,III3Fuc-nLc4Cer [Golgi apparatus]

77. HMR_8880
   GD1beta [cytosol] ⇌ GD1beta [Golgi apparatus]

78. HMR_8882
   GD1c [cytosol] ⇌ GD1c [Golgi apparatus]

79. HMR_8895
   GP1calpha [cytosol] ⇌ GP1calpha [Golgi apparatus]

80. HMR_8897
   GP1c [cytosol] ⇌ GP1c [Golgi apparatus]

81. HMR_8900
   GQ1balpha [cytosol] ⇌ GQ1balpha [Golgi apparatus]

82. HMR_8902
   GQ1b [cytosol] ⇌ GQ1b [Golgi apparatus]

83. HMR_8904
   GT1a [cytosol] ⇌ GT1a [Golgi apparatus]

84. HMR_8920
   mannose [Golgi apparatus] → mannose [cytosol]

85. HMR_9199
   zinc [cytosol] → zinc [Golgi apparatus]
   Genes: (SLC30A6) or (SLC30A7)

86. HMR_9664
   1,2-diacylglycerol-LD-TAG pool [Golgi apparatus] → 1,2-diacylglycerol-LD-TAG pool [cytosol]

87. HMR 9665
   AMP [Golgi apparatus] ⇌ AMP [cytosol]

88. HMR_9666
   phosphatidate-LD-PC pool [Golgi apparatus] → phosphatidate-LD-PC pool [cytosol]

89. HMR 9667
   n5m2masn [Golgi apparatus] ⇌ n5m2masn [cytosol]

90. HMR_9668
   glcnac-alpha-1,4-core 2 [Golgi apparatus] ⇌ glcnac-alpha-1,4-core 2 [cytosol]

91. HMR 9669
   core 5 [Golgi apparatus] ⇌ core 5 [cytosol]

92. HMR 9670
   core 7 [Golgi apparatus] ⇌ core 7 [cytosol]

93. HMR 9671
   core 8 [Golgi apparatus] ⇌ core 8 [cytosol]

94. HMR_4313
   D-glucitol [cytosol] ⇌ D-glucitol [Golgi apparatus]
   Genes: (ARCN1) or (COPE) or (COPA) or (COPB1) or (COPG2) or (COPG1) or (COPB2)

95. HMR 1916
   cholesterol [cytosol] ⇌ cholesterol [Golgi apparatus]
   Genes: (HDLBP) or (NPC1)

96. HMR_8661
   ATP [cytosol] + cholesterol [Golgi apparatus] + H2O [cytosol] → ADP [cytosol] + cholesterol [cytosol] + Pi [cytosol]
   Genes: ABCA1

97. HMR_7331
   GMP [cytosol] ⇌ GMP [Golgi apparatus]

98. HMR_7733
   GDP-L-fucose [cytosol] + GMP [Golgi apparatus] ⇌ GDP-L-fucose [Golgi apparatus] + GMP [cytosol]
   Genes: SLC35C1